One subsystem of KBase model GCF_000224005.2, a genome-scale metabolic model of Marichromatium purpuratum 984: 9 reactions and 6 genes.
The model file names no subsystems; reactions are grouped by the subsystem or pathway that their identifiers have in BiGG, VMH, KEGG or MetaCyc, so a group may be only a fragment of its pathway.

1. rxn03012, EC 3.5.99.-
   L-2-Amino-6-oxopimelate => H2O + H+ + tetrahydrodipicolinate  (cytosol)

2. Succinyl-CoA:2,3,4,5-tetrahydropyridine-2,6-dicarboxylate N-succinyltransferase, EC 2.3.1.117
   CoA + N-Succinyl-L-2-amino-6-oxopimelate => H2O + Succinyl-CoA + tetrahydrodipicolinate  (cytosol)
   Genes: MARPU_RS04835

3. acetyl-CoA:2-oxoglutarate C-acetyltransferase (thioester-hydrolysing, carboxymethyl forming), EC 2.3.3.14, 4.1.3.21
   H2O + Acetyl-CoA + 2-Oxoglutarate => CoA + H+ + Homocitrate  (cytosol)
   Genes: MARPU_RS02880

4. N-Succinyl-LL-2,6-diaminoheptanedioate amidohydrolase, EC 3.5.1.18
   H2O + N-Succinyl-L-2,6-diaminopimelate <=> Succinate + LL-2,6-Diaminopimelate  (cytosol)
   Genes: MARPU_RS04825

5. LL-2,6-Diaminoheptanedioate 2-epimerase, EC 5.1.1.7
   LL-2,6-Diaminopimelate <=> meso-2,6-Diaminopimelate  (cytosol)
   Genes: MARPU_RS01175

6. UDP-N-acetylmuramoyl-L-alanyl-D-glutamate:(L)-meso-2,6-diaminoheptanedioate gamma-ligase (ADP-forming), EC 6.3.2.13
   ATP + meso-2,6-Diaminopimelate + UDP-N-acetylmuramoyl-L-alanyl-D-glutamate => ADP + Phosphate + H+ + UDP-N-acetylmuramoyl-L-alanyl-D-gamma-glutamyl-meso-2-6-diaminopimelate  (cytosol)
   Genes: MARPU_RS13995

7. UDP-N-acetylmuramoyl-L-alanyl-D-glutamyl-meso-2,6-diaminoheptanedioate:D-alanyl-D-alanine ligase(ADP-forming), EC 6.3.2.10, 6.3.2.15
   ATP + Ala-Ala + UDP-N-acetylmuramoyl-L-alanyl-D-gamma-glutamyl-meso-2-6-diaminopimelate => ADP + Phosphate + H+ + UDP-N-acetylmuramoyl-L-alanyl-D-glutamyl-6-carboxy-L-lysyl-D-alanyl- D-alanine  (cytosol)

8. meso-2,6-diaminoheptanedioate carboxy-lyase (L-lysine-forming), EC 4.1.1.20
   H+ + meso-2,6-Diaminopimelate => CO2 + L-Lysine  (cytosol)
   Genes: MARPU_RS01185

9. 2,3,4,5-Tetrahydrodipicolinate:NADP+ oxidoreductase, EC 1.3.1.26
   NADPH + H+ + Dihydrodipicolinate => NADP + tetrahydrodipicolinate  (cytosol)

Subsystem: Lysine biosynthesis